TCA cycle II (plants and fungi) in an organism or community that the file does not name
Subsystem of agita_genomic (mishakula-group/Dechloromonas_agitata_GSM), a genome-scale metabolic model of an organism or community that the file does not name. It holds 21 reactions and 11 genes.

1. (S)-malate:NAD+ oxidoreductase, EC 1.1.1.37
   NAD-c0 + L-Malate-c0 ⇌ H+-c0 + NADH-c0 + Oxaloacetate-c0  (cytosol)
   Genes: NZ_KI912532_1_2234819_2233836
   KEGG R00342; MetaNetX MNXR101439

2. Itaconate:CoA ligase (ADP-forming), EC 6.2.1.5
   H+-c0 + ATP-c0 + CoA-c0 + Itaconate-c0 ⇌ Phosphate-c0 + ADP-c0 + Itaconyl-CoA-c0  (cytosol)
   Genes: NZ_KI912532_1_1792599_1793756 and NZ_KI912532_1_1793771_1794661
   KEGG R02404; MetaNetX MNXR100884

3. Succinate:CoA ligase (ADP-forming), EC 6.2.1.5
   ATP-c0 + CoA-c0 + Succinate-c0 ⇌ Phosphate-c0 + ADP-c0 + Succinyl-CoA-c0  (cytosol)
   Genes: NZ_KI912532_1_1792599_1793756 and NZ_KI912532_1_1793771_1794661
   KEGG R00405; MetaNetX MNXR104635

4. acetyl-CoA:oxaloacetate C-acetyltransferase (thioester-hydrolysing), EC 2.3.3.3, 2.3.3.16, 2.3.3.1, 4.1.3.7
   H2O-c0 + Acetyl-CoA-c0 + Oxaloacetate-c0 → H+-c0 + CoA-c0 + Citrate-c0  (cytosol)
   Genes: NZ_KI912532_1_2239483_2240769
   KEGG R00351; MetaNetX MNXR96920

5. citrate hydroxymutase, EC 4.2.1.3, 4.2.1.4
   Citrate-c0 ⇌ Isocitrate-c0  (cytosol)
   Genes: NZ_KI912532_1_2220418_2223006
   KEGG R01324; MetaNetX MNXR95384

6. Isocitrate:NAD+ oxidoreductase (decarboxylating), EC 1.1.1.87, 1.1.1.286
   NAD-c0 + Isocitrate-c0 → CO2-c0 + NADH-c0 + 2-Oxoglutarate-c0  (cytosol)
   Genes: NZ_KI912532_1_104823_103774 or NZ_KI912532_1_2012452_2011376
   KEGG R00709; MetaNetX MNXR100782 Closed in the default model.

7. isocitrate hydro-lyase (cis-aconitate-forming), EC 4.2.1.3, 4.2.1.4
   Isocitrate-c0 ⇌ H2O-c0 + cis-Aconitate-c0  (cytosol)
   Genes: NZ_KI912532_1_2220418_2223006
   KEGG R01900; MetaNetX MNXR95387

8. citrate hydro-lyase (cis-aconitate-forming), EC 4.2.1.3, 4.2.1.4
   Citrate-c0 ⇌ H2O-c0 + cis-Aconitate-c0  (cytosol)
   Genes: NZ_KI912532_1_2220418_2223006
   KEGG R01325; MetaNetX MNXR95386

9. isocitrate hydro-lyase (cis-aconitate-forming), EC 4.2.1.3, 4.2.1.4
   D-threo-Isocitric acid ⇌ H2O-c0 + cis-Aconitate-c0  (cytosol)
   Genes: NZ_KI912532_1_2220418_2223006

10. isocitrate hydro-lyase (cis-aconitate-forming), EC 4.2.1.3, 4.2.1.4
   D-erythro-Isocitric acid ⇌ H2O-c0 + cis-Aconitate-c0  (cytosol)
   Genes: NZ_KI912532_1_2220418_2223006

11. (S)-malate hydro-lyase (fumarate-forming), EC 4.2.1.2
   L-Malate-c0 ⇌ H2O-c0 + Fumarate-c0  (cytosol)
   KEGG R01082; MetaNetX MNXR99705

12. fumarate reductase, EC 1.3.5.1
   Fumarate-c0 + Menaquinol 8-c0 → Succinate-c0 + Menaquinone 8-c0  (cytosol)
   Genes: NZ_KI912532_1_2236645_2238426 or NZ_KI912532_1_2238457_2239143 or NZ_KI912532_1_3283462_3284115 or NZ_KI912532_1_3284198_3286096

13. fumarate reductase complex (i.e. FRD, involved in anaerobic respiration, repressed in aerobic respiration), EC 1.3.5.1
   Succinate-c0 + Ubiquinone-8-c0 → Fumarate-c0 + Ubiquinol-8-c0  (cytosol)
   Genes: NZ_KI912532_1_2236645_2238426 or NZ_KI912532_1_2238457_2239143 or NZ_KI912532_1_3283462_3284115 or NZ_KI912532_1_3284198_3286096

14. fumarate reductase, EC 1.3.5.1
   Fumarate-c0 + 2-Demethylmenaquinol 8-c0 → Succinate-c0 + 2-Demethylmenaquinone 8-c0  (cytosol)
   Genes: NZ_KI912532_1_2236645_2238426 or NZ_KI912532_1_2238457_2239143 or NZ_KI912532_1_3283462_3284115 or NZ_KI912532_1_3284198_3286096

15. succinate dehydrogenase (menaquinol 7:0 proton), EC 1.3.5.1
   Fumarate-c0 [cytosol] + mql7 [extracellular] ⇌ Succinate-c0 [cytosol] + Menaquinone 7-e0 [extracellular]
   Genes: NZ_KI912532_1_2236645_2238426 or NZ_KI912532_1_2238457_2239143 or NZ_KI912532_1_3283462_3284115 or NZ_KI912532_1_3284198_3286096

16. succinate dehydrogenase (methylmenaquinol 7: 0proton), EC 1.3.5.1
   Fumarate-c0 [cytosol] + methymenaquinol 7 [extracellular] → Succinate-c0 [cytosol] + methylmenaquinone 7 [extracellular]
   Genes: NZ_KI912532_1_2236645_2238426 or NZ_KI912532_1_2238457_2239143 or NZ_KI912532_1_3283462_3284115 or NZ_KI912532_1_3284198_3286096

17. citrate hydroxymutase, EC 4.2.1.3, 4.2.1.4
   Citrate-c0 ⇌ D-threo-Isocitric acid  (cytosol)
   Genes: NZ_KI912532_1_2220418_2223006

18. Isocitrate:NAD+ oxidoreductase (decarboxylating), EC 1.1.1.87, 1.1.1.286
   NAD-c0 + D-threo-Isocitric acid → CO2-c0 + NADH-c0 + 2-Oxoglutarate-c0  (cytosol)
   Genes: NZ_KI912532_1_104823_103774 or NZ_KI912532_1_2012452_2011376 Closed in the default model.

19. citrate hydroxymutase, EC 4.2.1.3, 4.2.1.4
   Citrate-c0 ⇌ D-erythro-Isocitric acid  (cytosol)
   Genes: NZ_KI912532_1_2220418_2223006

20. Isocitrate:NAD+ oxidoreductase (decarboxylating), EC 1.1.1.87, 1.1.1.286
   NAD-c0 + D-erythro-Isocitric acid → CO2-c0 + NADH-c0 + 2-Oxoglutarate-c0  (cytosol)
   Genes: NZ_KI912532_1_104823_103774 or NZ_KI912532_1_2012452_2011376 Closed in the default model.

21. (1R,2S)-1-hydroxybutane-1,2,4-tricarboxylate:NAD+ oxidoreductase (decarboxylating), EC 1.1.1.87, 1.1.1.286
   NAD-c0 + Homoisocitrate-c0 → CO2-c0 + NADH-c0 + 2-Oxoadipate-c0  (cytosol)
   Genes: NZ_KI912532_1_104823_103774 or NZ_KI912532_1_2012452_2011376
   KEGG R01934; MetaNetX MNXR107239

Genes: NZ_KI912532_1_2234819_2233836, NZ_KI912532_1_2239483_2240769, NZ_KI912532_1_1792599_1793756, NZ_KI912532_1_1793771_1794661, NZ_KI912532_1_104823_103774, NZ_KI912532_1_2012452_2011376, NZ_KI912532_1_2220418_2223006, NZ_KI912532_1_2236645_2238426, NZ_KI912532_1_2238457_2239143, NZ_KI912532_1_3283462_3284115, NZ_KI912532_1_3284198_3286096